A KEGG organism pathway
Organism: Reinekea forsetii (Prokaryotes > Bacteria > other Gammaproteobacteria > Reinekea) (part 1 of 8)
Derived from the reference map by orthology, which does not show that the pathway is active here.

## Reaction sequence 1
(1) Acetyl-[acyl-carrier protein] + Malonyl-[acyl-carrier protein] <=> Acetoacetyl-[acp]. Acetyl-[acyl-carrier protein] + Malonyl-[acyl-carrier protein] <=> Acetoacetyl-[acp] + CO2 + Acyl-carrier protein (R04355, EC 2.3.1.179, 2.3.1.41). Catalysed by 3-oxoacyl-[acyl-carrier-protein] synthase I: REIFOR_01181; 3-oxoacyl-[acyl-carrier-protein] synthase II: REIFOR_01639.
(2) Acetoacetyl-[acp] <=> (3R)-3-Hydroxybutanoyl-[acyl-carrier protein]. (3R)-3-Hydroxybutanoyl-[acyl-carrier protein] + NADP+ <=> Acetoacetyl-[acp] + NADPH + H+ (R04533, EC 1.1.1.100). Catalysed by 3-oxoacyl-[acyl-carrier protein] reductase: REIFOR_01456, REIFOR_01501, REIFOR_01641.
(3) (3R)-3-Hydroxybutanoyl-[acyl-carrier protein] <=> But-2-enoyl-[acyl-carrier protein]. (3R)-3-Hydroxybutanoyl-[acyl-carrier protein] <=> But-2-enoyl-[acyl-carrier protein] + H2O (R04428, EC 4.2.1.59). Catalysed by 3-hydroxyacyl-[acyl-carrier protein] dehydratase / trans-2-decenoyl-[acyl-carrier protein] isomerase: REIFOR_01182; 3-hydroxyacyl-[acyl-carrier-protein] dehydratase: REIFOR_00946.
(4) But-2-enoyl-[acyl-carrier protein] <=> Butyryl-[acp]. Butyryl-[acp] + NAD+ <=> But-2-enoyl-[acyl-carrier protein] + NADH + H+ (R04429, EC 1.3.1.9). Catalysed by enoyl-[acyl-carrier protein] reductase / trans-2-enoyl-CoA reductase (NAD+): REIFOR_01581.
(5) Butyryl-[acp] + Malonyl-[acyl-carrier protein] <=> 3-Oxohexanoyl-[acp]. Butyryl-[acp] + Malonyl-[acyl-carrier protein] <=> 3-Oxohexanoyl-[acp] + CO2 + Acyl-carrier protein (R04952, EC 2.3.1.179, 2.3.1.41). Catalysed by 3-oxoacyl-[acyl-carrier-protein] synthase I: REIFOR_01181; 3-oxoacyl-[acyl-carrier-protein] synthase II: REIFOR_01639.
(6) 3-Oxohexanoyl-[acp] <=> (3R)-3-Hydroxyhexanoyl-[acyl-carrier protein]. (3R)-3-Hydroxyhexanoyl-[acyl-carrier protein] + NADP+ <=> 3-Oxohexanoyl-[acp] + NADPH + H+ (R04953, EC 1.1.1.100). Catalysed by 3-oxoacyl-[acyl-carrier protein] reductase: REIFOR_01456, REIFOR_01501, REIFOR_01641.
(7) (3R)-3-Hydroxyhexanoyl-[acyl-carrier protein] <=> trans-Hex-2-enoyl-[acp]. (3R)-3-Hydroxyhexanoyl-[acyl-carrier protein] <=> trans-Hex-2-enoyl-[acp] + H2O (R04954, EC 4.2.1.59). Catalysed by 3-hydroxyacyl-[acyl-carrier protein] dehydratase / trans-2-decenoyl-[acyl-carrier protein] isomerase: REIFOR_01182; 3-hydroxyacyl-[acyl-carrier-protein] dehydratase: REIFOR_00946.
(8) trans-Hex-2-enoyl-[acp] <=> Hexanoyl-[acp]. Hexanoyl-[acp] + NAD+ <=> trans-Hex-2-enoyl-[acp] + NADH + H+ (R04955, EC 1.3.1.9). Catalysed by enoyl-[acyl-carrier protein] reductase / trans-2-enoyl-CoA reductase (NAD+): REIFOR_01581.
(9) Hexanoyl-[acp] + Malonyl-[acyl-carrier protein] <=> 3-Oxooctanoyl-[acp]. Hexanoyl-[acp] + Malonyl-[acyl-carrier protein] <=> 3-Oxooctanoyl-[acp] + CO2 + Acyl-carrier protein (R04957, EC 2.3.1.179, 2.3.1.41). Catalysed by 3-oxoacyl-[acyl-carrier-protein] synthase I: REIFOR_01181; 3-oxoacyl-[acyl-carrier-protein] synthase II: REIFOR_01639.
(10) 3-Oxooctanoyl-[acp] <=> (3R)-3-Hydroxyoctanoyl-[acyl-carrier protein]. (3R)-3-Hydroxyoctanoyl-[acyl-carrier protein] + NADP+ <=> 3-Oxooctanoyl-[acp] + NADPH + H+ (R04536, EC 1.1.1.100). Catalysed by 3-oxoacyl-[acyl-carrier protein] reductase: REIFOR_01456, REIFOR_01501, REIFOR_01641.
(11) (3R)-3-Hydroxyoctanoyl-[acyl-carrier protein] <=> trans-Oct-2-enoyl-[acp]. (3R)-3-Hydroxyoctanoyl-[acyl-carrier protein] <=> trans-Oct-2-enoyl-[acp] + H2O (R04537, EC 4.2.1.59). Catalysed by 3-hydroxyacyl-[acyl-carrier protein] dehydratase / trans-2-decenoyl-[acyl-carrier protein] isomerase: REIFOR_01182; 3-hydroxyacyl-[acyl-carrier-protein] dehydratase: REIFOR_00946.
(12) trans-Oct-2-enoyl-[acp] <=> Octanoyl-[acp]. Octanoyl-[acp] + NAD+ <=> trans-Oct-2-enoyl-[acp] + NADH + H+ (R04958, EC 1.3.1.9). Catalysed by enoyl-[acyl-carrier protein] reductase / trans-2-enoyl-CoA reductase (NAD+): REIFOR_01581.
(13) Octanoyl-[acp] + Malonyl-[acyl-carrier protein] <=> 3-Oxodecanoyl-[acp]. Octanoyl-[acp] + Malonyl-[acyl-carrier protein] <=> 3-Oxodecanoyl-[acp] + CO2 + Acyl-carrier protein (R04960, EC 2.3.1.179, 2.3.1.41). Catalysed by 3-oxoacyl-[acyl-carrier-protein] synthase I: REIFOR_01181; 3-oxoacyl-[acyl-carrier-protein] synthase II: REIFOR_01639.
(14) 3-Oxodecanoyl-[acp] <=> (3R)-3-Hydroxydecanoyl-[acyl-carrier protein]. (3R)-3-Hydroxydecanoyl-[acyl-carrier protein] + NADP+ <=> 3-Oxodecanoyl-[acp] + NADPH (R04534, EC 1.1.1.100). Catalysed by 3-oxoacyl-[acyl-carrier protein] reductase: REIFOR_01456, REIFOR_01501, REIFOR_01641.
(15) (3R)-3-Hydroxydecanoyl-[acyl-carrier protein] <=> trans-Dec-2-enoyl-[acp]. (3R)-3-Hydroxydecanoyl-[acyl-carrier protein] <=> trans-Dec-2-enoyl-[acp] + H2O (R04535, EC 4.2.1.59). Catalysed by 3-hydroxyacyl-[acyl-carrier protein] dehydratase / trans-2-decenoyl-[acyl-carrier protein] isomerase: REIFOR_01182; 3-hydroxyacyl-[acyl-carrier-protein] dehydratase: REIFOR_00946.
(16) trans-Dec-2-enoyl-[acp] <=> Decanoyl-[acp]. Decanoyl-[acp] + NAD+ <=> trans-Dec-2-enoyl-[acp] + NADH + H+ (R04961, EC 1.3.1.9). Catalysed by enoyl-[acyl-carrier protein] reductase / trans-2-enoyl-CoA reductase (NAD+): REIFOR_01581.
(17) Decanoyl-[acp] + Malonyl-[acyl-carrier protein] <=> 3-Oxododecanoyl-[acp]. Decanoyl-[acp] + Malonyl-[acyl-carrier protein] <=> 3-Oxododecanoyl-[acp] + CO2 + Acyl-carrier protein (R04963, EC 2.3.1.179, 2.3.1.41). Catalysed by 3-oxoacyl-[acyl-carrier-protein] synthase I: REIFOR_01181; 3-oxoacyl-[acyl-carrier-protein] synthase II: REIFOR_01639.
(18) 3-Oxododecanoyl-[acp] <=> (3R)-3-Hydroxydodecanoyl-[acyl-carrier protein]. (3R)-3-Hydroxydodecanoyl-[acyl-carrier protein] + NADP+ <=> 3-Oxododecanoyl-[acp] + NADPH + H+ (R04964, EC 1.1.1.100). Catalysed by 3-oxoacyl-[acyl-carrier protein] reductase: REIFOR_01456, REIFOR_01501, REIFOR_01641.
(19) (3R)-3-Hydroxydodecanoyl-[acyl-carrier protein] <=> trans-Dodec-2-enoyl-[acp]. (3R)-3-Hydroxydodecanoyl-[acyl-carrier protein] <=> trans-Dodec-2-enoyl-[acp] + H2O (R04965, EC 4.2.1.59). Catalysed by 3-hydroxyacyl-[acyl-carrier protein] dehydratase / trans-2-decenoyl-[acyl-carrier protein] isomerase: REIFOR_01182; 3-hydroxyacyl-[acyl-carrier-protein] dehydratase: REIFOR_00946.
(20) trans-Dodec-2-enoyl-[acp] <=> Dodecanoyl-[acyl-carrier protein]. Dodecanoyl-[acyl-carrier protein] + NAD+ <=> trans-Dodec-2-enoyl-[acp] + NADH + H+ (R04724, EC 1.3.1.9). Catalysed by enoyl-[acyl-carrier protein] reductase / trans-2-enoyl-CoA reductase (NAD+): REIFOR_01581.
(21) Dodecanoyl-[acyl-carrier protein] + Malonyl-[acyl-carrier protein] <=> 3-Oxotetradecanoyl-[acp]. Dodecanoyl-[acyl-carrier protein] + Malonyl-[acyl-carrier protein] <=> 3-Oxotetradecanoyl-[acp] + CO2 + Acyl-carrier protein (R04726, EC 2.3.1.179, 2.3.1.41). Catalysed by 3-oxoacyl-[acyl-carrier-protein] synthase I: REIFOR_01181; 3-oxoacyl-[acyl-carrier-protein] synthase II: REIFOR_01639.
(22) 3-Oxotetradecanoyl-[acp] <=> (3R)-3-Hydroxytetradecanoyl-[acyl-carrier protein]. (3R)-3-Hydroxytetradecanoyl-[acyl-carrier protein] + NADP+ <=> 3-Oxotetradecanoyl-[acp] + NADPH + H+ (R04566, EC 1.1.1.100). Catalysed by 3-oxoacyl-[acyl-carrier protein] reductase: REIFOR_01456, REIFOR_01501, REIFOR_01641.
(23) (3R)-3-Hydroxytetradecanoyl-[acyl-carrier protein] <=> trans-Tetradec-2-enoyl-[acp]. (3R)-3-Hydroxytetradecanoyl-[acyl-carrier protein] <=> trans-Tetradec-2-enoyl-[acp] + H2O (R04568, EC 4.2.1.59). Catalysed by 3-hydroxyacyl-[acyl-carrier protein] dehydratase / trans-2-decenoyl-[acyl-carrier protein] isomerase: REIFOR_01182; 3-hydroxyacyl-[acyl-carrier-protein] dehydratase: REIFOR_00946.
(24) trans-Tetradec-2-enoyl-[acp] <=> Tetradecanoyl-[acp]. Tetradecanoyl-[acp] + NAD+ <=> trans-Tetradec-2-enoyl-[acp] + NADH + H+ (R04966, EC 1.3.1.9). Catalysed by enoyl-[acyl-carrier protein] reductase / trans-2-enoyl-CoA reductase (NAD+): REIFOR_01581.
(25) Tetradecanoyl-[acp] + Malonyl-[acyl-carrier protein] <=> 3-Oxohexadecanoyl-[acp]. Tetradecanoyl-[acp] + Malonyl-[acyl-carrier protein] <=> 3-Oxohexadecanoyl-[acp] + CO2 + Acyl-carrier protein (R04968, EC 2.3.1.179, 2.3.1.41). Catalysed by 3-oxoacyl-[acyl-carrier-protein] synthase I: REIFOR_01181; 3-oxoacyl-[acyl-carrier-protein] synthase II: REIFOR_01639.
(26) 3-Oxohexadecanoyl-[acp] <=> (3R)-3-Hydroxypalmitoyl-[acyl-carrier protein]. (3R)-3-Hydroxypalmitoyl-[acyl-carrier protein] + NADP+ <=> 3-Oxohexadecanoyl-[acp] + NADPH + H+ (R04543, EC 1.1.1.100). Catalysed by 3-oxoacyl-[acyl-carrier protein] reductase: REIFOR_01456, REIFOR_01501, REIFOR_01641.
(27) (3R)-3-Hydroxypalmitoyl-[acyl-carrier protein] <=> trans-Hexadec-2-enoyl-[acp]. (3R)-3-Hydroxypalmitoyl-[acyl-carrier protein] <=> trans-Hexadec-2-enoyl-[acp] + H2O (R04544, EC 4.2.1.59). Catalysed by 3-hydroxyacyl-[acyl-carrier protein] dehydratase / trans-2-decenoyl-[acyl-carrier protein] isomerase: REIFOR_01182; 3-hydroxyacyl-[acyl-carrier-protein] dehydratase: REIFOR_00946.
(28) trans-Hexadec-2-enoyl-[acp] <=> Hexadecanoyl-[acp]. Hexadecanoyl-[acp] + NAD+ <=> trans-Hexadec-2-enoyl-[acp] + NADH + H+ (R04969, EC 1.3.1.9). Catalysed by enoyl-[acyl-carrier protein] reductase / trans-2-enoyl-CoA reductase (NAD+): REIFOR_01581.

## Reaction sequence 2 (genes listed for only part of it)
(1) GTP <=> Formamidopyrimidine nucleoside triphosphate. GTP + H2O <=> Formamidopyrimidine nucleoside triphosphate (R00428, EC 3.5.4.16). Catalysed by GTP cyclohydrolase IA: REIFOR_02907.
(2) Formamidopyrimidine nucleoside triphosphate <=> 2,5-Diaminopyrimidine nucleoside triphosphate. Formamidopyrimidine nucleoside triphosphate + H2O <=> 2,5-Diaminopyrimidine nucleoside triphosphate + Formate (R05046, EC 3.5.4.16). Catalysed by GTP cyclohydrolase IA: REIFOR_02907.
(3) 2,5-Diaminopyrimidine nucleoside triphosphate <=> 2,5-Diamino-6-(5'-triphosphoryl-3',4'-trihydroxy-2'-oxopentyl)-amino-4-oxopyrimidine (R05048, EC 3.5.4.16). Catalysed by GTP cyclohydrolase IA: REIFOR_02907.
(4) 2,5-Diamino-6-(5'-triphosphoryl-3',4'-trihydroxy-2'-oxopentyl)-amino-4-oxopyrimidine <=> 7,8-Dihydroneopterin 3'-triphosphate. 7,8-Dihydroneopterin 3'-triphosphate + H2O <=> 2,5-Diamino-6-(5'-triphosphoryl-3',4'-trihydroxy-2'-oxopentyl)-amino-4-oxopyrimidine (R04639, EC 3.5.4.16). Catalysed by GTP cyclohydrolase IA: REIFOR_02907.
(5) 7,8-Dihydroneopterin 3'-triphosphate <=> Dihydroneopterin phosphate. 7,8-Dihydroneopterin 3'-triphosphate + H2O <=> Dihydroneopterin phosphate + Diphosphate (R04638, EC 3.6.1.67). Catalysed by dihydroneopterin triphosphate diphosphatase: nudB (REIFOR_00684).
(6) Dihydroneopterin phosphate <=> 7,8-Dihydroneopterin. Reaction R04621. No gene is listed for this step.
(7) 7,8-Dihydroneopterin <=> 6-(Hydroxymethyl)-7,8-dihydropterin. 7,8-Dihydroneopterin <=> Glycolaldehyde + 6-(Hydroxymethyl)-7,8-dihydropterin (R03504, EC 4.1.2.25). Catalysed by 7,8-dihydroneopterin aldolase/epimerase/oxygenase: REIFOR_00861.
(8) 6-(Hydroxymethyl)-7,8-dihydropterin <=> 6-Hydroxymethyl-7,8-dihydropterin diphosphate. ATP + 6-(Hydroxymethyl)-7,8-dihydropterin <=> AMP + 6-Hydroxymethyl-7,8-dihydropterin diphosphate (R03503, EC 2.7.6.3). Catalysed by 2-amino-4-hydroxy-6-hydroxymethyldihydropteridine diphosphokinase: REIFOR_00862, REIFOR_02602.
(9) From the product of step 7: 6-(Hydroxymethyl)-7,8-dihydropterin <=> Dihydropteroate. 6-(Hydroxymethyl)-7,8-dihydropterin + 4-Aminobenzoate <=> Dihydropteroate + H2O (R03066, EC 2.5.1.15). Catalysed by dihydropteroate synthase: REIFOR_00474.
(10) From the product of step 8: 6-Hydroxymethyl-7,8-dihydropterin diphosphate <=> Dihydropteroate. 6-Hydroxymethyl-7,8-dihydropterin diphosphate + 4-Aminobenzoate <=> Diphosphate + Dihydropteroate (R03067, EC 2.5.1.15). Catalysed by dihydropteroate synthase: REIFOR_00474.
(11) Dihydropteroate <=> Dihydrofolate. ATP + Dihydropteroate + L-Glutamate <=> ADP + Orthophosphate + Dihydrofolate (R02237, EC 6.3.2.12, 6.3.2.17). Catalysed by dihydrofolate synthase / folylpolyglutamate synthase: folC (REIFOR_01986).
(12) Dihydrofolate <=> Tetrahydrofolate. Tetrahydrofolate + NAD+ <=> Dihydrofolate + NADH + H+ (R00936, EC 1.5.1.3). Catalysed by dihydrofolate reductase: REIFOR_00167; dihydromonapterin reductase / dihydrofolate reductase: REIFOR_02905. Alternatively: Tetrahydrofolate + NADP+ <=> Dihydrofolate + NADPH + H+ (R00939, EC 1.5.1.3). Catalysed by dihydrofolate reductase: REIFOR_00167; dihydromonapterin reductase / dihydrofolate reductase: REIFOR_02905.

## Reaction sequence 3
(1) beta-D-Glucose 6-phosphate <=> D-Glucono-1,5-lactone 6-phosphate. beta-D-Glucose 6-phosphate + NADP+ <=> D-Glucono-1,5-lactone 6-phosphate + NADPH + H+ (R02736, EC 1.1.1.363, 1.1.1.49). Catalysed by glucose-6-phosphate 1-dehydrogenase: REIFOR_02280. Alternatively: beta-D-Glucose 6-phosphate + NAD+ <=> D-Glucono-1,5-lactone 6-phosphate + NADH + H+ (R10907, EC 1.1.1.363). Catalysed by glucose-6-phosphate 1-dehydrogenase: REIFOR_02280.
(2) D-Glucono-1,5-lactone 6-phosphate <=> 6-Phospho-D-gluconate. D-Glucono-1,5-lactone 6-phosphate + H2O <=> 6-Phospho-D-gluconate (R02035, EC 3.1.1.31). Catalysed by 6-phosphogluconolactonase: pgl (REIFOR_02279).
(3) 6-Phospho-D-gluconate <=> D-Ribulose 5-phosphate. 6-Phospho-D-gluconate + NADP+ <=> D-Ribulose 5-phosphate + CO2 + NADPH + H+ (R01528, EC 1.1.1.44). Catalysed by 6-phosphogluconate dehydrogenase: REIFOR_02500. Alternatively: 6-Phospho-D-gluconate + NAD+ <=> D-Ribulose 5-phosphate + CO2 + NADH + H+ (R10221, EC 1.1.1.343). Catalysed by 6-phosphogluconate dehydrogenase: REIFOR_02500.
(4) D-Ribulose 5-phosphate <=> D-Xylulose 5-phosphate (R01529, EC 5.1.3.1). Catalysed by ribulose-phosphate 3-epimerase: REIFOR_03003.
(5) From the product of step 3: D-Ribulose 5-phosphate <=> D-Ribose 5-phosphate. D-Ribose 5-phosphate <=> D-Ribulose 5-phosphate (R01056, EC 5.3.1.6). Catalysed by ribose 5-phosphate isomerase A: REIFOR_03186.
(6) D-Ribose 5-phosphate + D-Xylulose 5-phosphate <=> Sedoheptulose 7-phosphate + D-Glyceraldehyde 3-phosphate. Sedoheptulose 7-phosphate + D-Glyceraldehyde 3-phosphate <=> D-Ribose 5-phosphate + D-Xylulose 5-phosphate (R01641, EC 2.2.1.1). Catalysed by transketolase: REIFOR_00073.
(7) Sedoheptulose 7-phosphate + D-Glyceraldehyde 3-phosphate <=> D-Erythrose 4-phosphate + D-Fructose 6-phosphate (R08575, EC 2.2.1.2). Catalysed by transaldolase: REIFOR_00793, REIFOR_01386.
(8) D-Erythrose 4-phosphate + D-Xylulose 5-phosphate <=> D-Fructose 6-phosphate + D-Glyceraldehyde 3-phosphate. D-Fructose 6-phosphate + D-Glyceraldehyde 3-phosphate <=> D-Erythrose 4-phosphate + D-Xylulose 5-phosphate (R01067, EC 2.2.1.1). Catalysed by transketolase: REIFOR_00073.
(9) D-Fructose 6-phosphate <=> alpha-D-Glucose 6-phosphate. alpha-D-Glucose 6-phosphate <=> D-Fructose 6-phosphate (R13199, EC 5.3.1.9). Catalysed by glucose-6-phosphate isomerase: REIFOR_02606.
(10) alpha-D-Glucose 6-phosphate <=> beta-D-Glucose 6-phosphate (R02739, EC 5.1.3.15, 5.3.1.9). Catalysed by glucose-6-phosphate 1-epimerase: REIFOR_01265; glucose-6-phosphate isomerase: REIFOR_02606.

## Reaction sequence 4
(1) Acetyl-CoA + Oxaloacetate <=> Citrate. Citrate + CoA <=> Acetyl-CoA + H2O + Oxaloacetate (R00351, EC 2.3.3.1, 2.3.3.5). Catalysed by citrate synthase: REIFOR_01559; 2-methylcitrate synthase: REIFOR_02262.
(2) Citrate <=> Isocitrate. Citrate <=> cis-Aconitate + H2O (R01325, EC 4.2.1.3). Catalysed by aconitate hydratase 2 / 2-methylisocitrate dehydratase: REIFOR_02100. Then: Isocitrate <=> cis-Aconitate + H2O (R01900, EC 4.2.1.3). Catalysed by aconitate hydratase 2 / 2-methylisocitrate dehydratase: REIFOR_02100. Alternatively: Citrate <=> Isocitrate (R01324, EC 4.2.1.3). Catalysed by aconitate hydratase 2 / 2-methylisocitrate dehydratase: REIFOR_02100.
(3) Isocitrate <=> 2-Oxoglutarate. Isocitrate + NADP+ <=> Oxalosuccinate + NADPH + H+ (R01899, EC 1.1.1.42). Catalysed by isocitrate dehydrogenase: REIFOR_01583. Then: Oxalosuccinate <=> 2-Oxoglutarate + CO2 (R00268, EC 1.1.1.42). Catalysed by isocitrate dehydrogenase: REIFOR_01583. Alternatively: Isocitrate + NADP+ <=> 2-Oxoglutarate + CO2 + NADPH + H+ (R00267, EC 1.1.1.42). Catalysed by isocitrate dehydrogenase: REIFOR_01583.
(4) 2-Oxoglutarate + Enzyme N6-(lipoyl)lysine => [Dihydrolipoyllysine-residue succinyltransferase] S-succinyldihydrolipoyllysine. 2-Oxoglutarate + Thiamin diphosphate <=> 3-Carboxy-1-hydroxypropyl-ThPP + CO2 (R00621, EC 1.2.4.2). Catalysed by 2-oxoglutarate dehydrogenase E1 component: REIFOR_01564. Then: 3-Carboxy-1-hydroxypropyl-ThPP + Enzyme N6-(lipoyl)lysine <=> [Dihydrolipoyllysine-residue succinyltransferase] S-succinyldihydrolipoyllysine + Thiamin diphosphate (R03316, EC 1.2.4.2). Catalysed by 2-oxoglutarate dehydrogenase E1 component: REIFOR_01564. Alternatively: 2-Oxoglutarate + Enzyme N6-(lipoyl)lysine <=> [Dihydrolipoyllysine-residue succinyltransferase] S-succinyldihydrolipoyllysine + CO2 (R01700, EC 1.2.4.2). Catalysed by 2-oxoglutarate dehydrogenase E1 component: REIFOR_01564.
(5) [Dihydrolipoyllysine-residue succinyltransferase] S-succinyldihydrolipoyllysine => Succinyl-CoA + Enzyme N6-(dihydrolipoyl)lysine. Succinyl-CoA + Enzyme N6-(dihydrolipoyl)lysine <=> CoA + [Dihydrolipoyllysine-residue succinyltransferase] S-succinyldihydrolipoyllysine (R02570, EC 2.3.1.61). Catalysed by 2-oxoglutarate dehydrogenase E2 component (dihydrolipoamide succinyltransferase): REIFOR_01565.
(6) Enzyme N6-(dihydrolipoyl)lysine <=> Enzyme N6-(lipoyl)lysine. Enzyme N6-(dihydrolipoyl)lysine + NAD+ <=> Enzyme N6-(lipoyl)lysine + NADH + H+ (R07618, EC 1.8.1.4). Catalysed by dihydrolipoyl dehydrogenase: REIFOR_01566, REIFOR_01880.
(7) Succinyl-CoA <=> Succinate. ATP + Succinate + CoA <=> ADP + Orthophosphate + Succinyl-CoA (R00405, EC 6.2.1.5). Catalysed by succinyl-CoA synthetase alpha subunit: REIFOR_01568; succinyl-CoA synthetase beta subunit: REIFOR_01567.
(8) Succinate <=> Fumarate. Quinone + Succinate <=> Hydroquinone + Fumarate (R02164, EC 1.3.5.1). Catalysed by succinate dehydrogenase flavoprotein subunit: REIFOR_01562; succinate dehydrogenase iron-sulfur subunit: REIFOR_01563; succinate dehydrogenase cytochrome b subunit: REIFOR_01560; succinate dehydrogenase membrane anchor subunit: REIFOR_01561.
(9) Fumarate <=> (S)-Malate. (S)-Malate <=> Fumarate + H2O (R01082, EC 4.2.1.2). Catalysed by fumarate hydratase, class I: REIFOR_02583.
(10) (S)-Malate <=> Oxaloacetate. (S)-Malate + Quinone <=> Oxaloacetate + Hydroquinone (R00361, EC 1.1.5.4). Catalysed by malate dehydrogenase (quinone): REIFOR_01090.

## Reaction sequence 5
(1) L-Glutamate <=> L-Glutamyl-tRNA(Glu). tRNA(Glu) + L-Glutamate + ATP <=> L-Glutamyl-tRNA(Glu) + Diphosphate + AMP (R05578, EC 6.1.1.17). Catalysed by glutamyl-tRNA synthetase: REIFOR_01978.
(2) L-Glutamyl-tRNA(Glu) <=> (S)-4-Amino-5-oxopentanoate. L-Glutamyl-tRNA(Glu) + NADPH + H+ <=> (S)-4-Amino-5-oxopentanoate + tRNA(Glu) + NADP+ (R04109, EC 1.2.1.70). Catalysed by glutamyl-tRNA reductase: REIFOR_01375.
(3) (S)-4-Amino-5-oxopentanoate <=> 5-Aminolevulinate. 5-Aminolevulinate <=> (S)-4-Amino-5-oxopentanoate (R02272, EC 5.4.3.8). Catalysed by glutamate-1-semialdehyde 2,1-aminomutase: REIFOR_01452, REIFOR_03174.
(4) 5-Aminolevulinate <=> Porphobilinogen. 2 5-Aminolevulinate <=> Porphobilinogen + 2 H2O (R00036, EC 4.2.1.24). Catalysed by porphobilinogen synthase: REIFOR_00082.
(5) Porphobilinogen <=> Hydroxymethylbilane. 4 Porphobilinogen + H2O <=> Hydroxymethylbilane + 4 Ammonia (R00084, EC 2.5.1.61). Catalysed by hydroxymethylbilane synthase: REIFOR_00504.
(6) Hydroxymethylbilane <=> Uroporphyrinogen III. Hydroxymethylbilane <=> Uroporphyrinogen III + H2O (R03165, EC 4.2.1.75). Catalysed by uroporphyrinogen-III synthase: REIFOR_00505.
(7) Uroporphyrinogen III <=> Coproporphyrinogen III. Uroporphyrinogen III <=> Coproporphyrinogen III + 4 CO2 (R03197, EC 4.1.1.37). Catalysed by uroporphyrinogen decarboxylase: REIFOR_00502.
(8) Coproporphyrinogen III <=> Protoporphyrinogen IX. Coproporphyrinogen III + Oxygen <=> Protoporphyrinogen IX + 2 CO2 + 2 H2O (R03220, EC 1.3.3.3). Catalysed by coproporphyrinogen III oxidase: REIFOR_03310. Alternatively: Coproporphyrinogen III + 2 S-Adenosyl-L-methionine <=> Protoporphyrinogen IX + 2 CO2 + 2 L-Methionine + 2 5'-Deoxyadenosine (R06895, EC 1.3.98.3). Catalysed by oxygen-independent coproporphyrinogen III oxidase: REIFOR_02706.
(9) Protoporphyrinogen IX <=> Protoporphyrin. Protoporphyrinogen IX + 3 Quinone <=> Protoporphyrin + 3 Hydroquinone (R09489, EC 1.3.5.3). Catalysed by menaquinone-dependent protoporphyrinogen oxidase: REIFOR_01803. Alternatively: Protoporphyrinogen IX + 3 Acceptor <=> Protoporphyrin + 3 Reduced acceptor (R12605, EC 1.3.99.-). Catalysed by protoporphyrinogen IX oxidase: hemJ (REIFOR_03172).
(10) Protoporphyrin <=> Heme. Protoporphyrin + Fe2+ <=> Heme + 2 H+ (R00310, EC 4.98.1.1). Catalysed by protoporphyrin/coproporphyrin ferrochelatase: REIFOR_03199.

## Reaction sequence 6
(1) Pyruvate <=> (S)-2-Acetolactate. (S)-2-Acetolactate + CO2 <=> 2 Pyruvate (R00226, EC 2.2.1.6). Catalysed by acetolactate synthase I/II/III large subunit: REIFOR_00429; acetolactate synthase I/III small subunit: REIFOR_00430.
(2) (S)-2-Acetolactate <=> 3-Hydroxy-3-methyl-2-oxobutanoic acid (R05071, EC 1.1.1.86). Catalysed by ketol-acid reductoisomerase: REIFOR_00431.
(3) 3-Hydroxy-3-methyl-2-oxobutanoic acid => (R)-2,3-Dihydroxy-3-methylbutanoate. (R)-2,3-Dihydroxy-3-methylbutanoate + NADP+ <=> 3-Hydroxy-3-methyl-2-oxobutanoic acid + NADPH + H+ (R04440, EC 1.1.1.86). Catalysed by ketol-acid reductoisomerase: REIFOR_00431.
- Alternative to steps 2-3: (S)-2-Acetolactate => (R)-2,3-Dihydroxy-3-methylbutanoate. (R)-2,3-Dihydroxy-3-methylbutanoate + NADP+ <=> (S)-2-Acetolactate + NADPH + H+ (R04439, EC 1.1.1.86). Catalysed by ketol-acid reductoisomerase: REIFOR_00431.
(4) (R)-2,3-Dihydroxy-3-methylbutanoate <=> 3-Methyl-2-oxobutanoic acid. (R)-2,3-Dihydroxy-3-methylbutanoate <=> 3-Methyl-2-oxobutanoic acid + H2O (R04441, EC 4.2.1.9). Catalysed by dihydroxy-acid dehydratase: REIFOR_01838, REIFOR_02717.
(5) 3-Methyl-2-oxobutanoic acid <=> L-Valine. L-Valine + 2-Oxoglutarate <=> 3-Methyl-2-oxobutanoic acid + L-Glutamate (R01214, EC 2.6.1.42). Catalysed by branched-chain amino acid aminotransferase: REIFOR_00470.
(6) New starting compound: 2-Oxobutanoate <=> (S)-2-Aceto-2-hydroxybutanoate. Pyruvate + 2-Oxobutanoate <=> (S)-2-Aceto-2-hydroxybutanoate + CO2 (R08648, EC 2.2.1.6). Catalysed by acetolactate synthase I/II/III large subunit: REIFOR_00429; acetolactate synthase I/III small subunit: REIFOR_00430.
(7) (S)-2-Aceto-2-hydroxybutanoate <=> (R)-3-Hydroxy-3-methyl-2-oxopentanoate (R05069, EC 1.1.1.86). Catalysed by ketol-acid reductoisomerase: REIFOR_00431.
(8) (R)-3-Hydroxy-3-methyl-2-oxopentanoate => (R)-2,3-Dihydroxy-3-methylpentanoate. (R)-2,3-Dihydroxy-3-methylpentanoate + NADP+ <=> (R)-3-Hydroxy-3-methyl-2-oxopentanoate + NADPH + H+ (R05068, EC 1.1.1.86). Catalysed by ketol-acid reductoisomerase: REIFOR_00431.
(9) (R)-2,3-Dihydroxy-3-methylpentanoate <=> (S)-3-Methyl-2-oxopentanoic acid. (R)-2,3-Dihydroxy-3-methylpentanoate <=> (S)-3-Methyl-2-oxopentanoic acid + H2O (R05070, EC 4.2.1.9). Catalysed by dihydroxy-acid dehydratase: REIFOR_01838, REIFOR_02717.
(10) (S)-3-Methyl-2-oxopentanoic acid <=> L-Isoleucine. L-Isoleucine + 2-Oxoglutarate <=> (S)-3-Methyl-2-oxopentanoic acid + L-Glutamate (R02199, EC 2.6.1.42). Catalysed by branched-chain amino acid aminotransferase: REIFOR_00470.

## Reaction sequence 7
(1) 5-Phospho-alpha-D-ribose 1-diphosphate + L-Glutamine <=> 5-Phosphoribosylamine. 5-Phosphoribosylamine + Diphosphate + L-Glutamate <=> L-Glutamine + 5-Phospho-alpha-D-ribose 1-diphosphate + H2O (R01072, EC 2.4.2.14). Catalysed by amidophosphoribosyltransferase: REIFOR_01983.
(2) 5-Phosphoribosylamine <=> 5'-Phosphoribosylglycinamide. ATP + 5-Phosphoribosylamine + Glycine <=> ADP + Orthophosphate + 5'-Phosphoribosylglycinamide (R04144, EC 6.3.4.13). Catalysed by phosphoribosylamine---glycine ligase: REIFOR_02699.
(3) 5'-Phosphoribosylglycinamide <=> 5'-Phosphoribosyl-N-formylglycinamide. 10-Formyltetrahydrofolate + 5'-Phosphoribosylglycinamide <=> Tetrahydrofolate + 5'-Phosphoribosyl-N-formylglycinamide (R04325, EC 2.1.2.2). Catalysed by phosphoribosylglycinamide formyltransferase 1: REIFOR_01752.
(4) 5'-Phosphoribosyl-N-formylglycinamide <=> 2-(Formamido)-N1-(5'-phosphoribosyl)acetamidine. ATP + 5'-Phosphoribosyl-N-formylglycinamide + L-Glutamine + H2O <=> ADP + Orthophosphate + 2-(Formamido)-N1-(5'-phosphoribosyl)acetamidine + L-Glutamate (R04463, EC 6.3.5.3). Catalysed by phosphoribosylformylglycinamidine synthase: REIFOR_02624.
(5) 2-(Formamido)-N1-(5'-phosphoribosyl)acetamidine <=> Aminoimidazole ribotide. ATP + 2-(Formamido)-N1-(5'-phosphoribosyl)acetamidine <=> ADP + Orthophosphate + Aminoimidazole ribotide (R04208, EC 6.3.3.1). Catalysed by phosphoribosylformylglycinamidine cyclo-ligase: REIFOR_01751.
(6) Aminoimidazole ribotide <=> 5-Carboxyamino-1-(5-phospho-D-ribosyl)imidazole. ATP + Aminoimidazole ribotide + HCO3- <=> ADP + Orthophosphate + 5-Carboxyamino-1-(5-phospho-D-ribosyl)imidazole (R07404, EC 6.3.4.18). Catalysed by 5-(carboxyamino)imidazole ribonucleotide synthase: REIFOR_00016.
(7) 5-Carboxyamino-1-(5-phospho-D-ribosyl)imidazole <=> 1-(5-Phospho-D-ribosyl)-5-amino-4-imidazolecarboxylate (R07405, EC 5.4.99.18). Catalysed by 5-(carboxyamino)imidazole ribonucleotide mutase: REIFOR_00015.
(8) 1-(5-Phospho-D-ribosyl)-5-amino-4-imidazolecarboxylate <=> 1-(5'-Phosphoribosyl)-5-amino-4-(N-succinocarboxamide)-imidazole. ATP + 1-(5-Phospho-D-ribosyl)-5-amino-4-imidazolecarboxylate + L-Aspartate <=> ADP + Orthophosphate + 1-(5'-Phosphoribosyl)-5-amino-4-(N-succinocarboxamide)-imidazole (R04591, EC 6.3.2.6). Catalysed by phosphoribosylaminoimidazole-succinocarboxamide synthase: REIFOR_01041.
(9) 1-(5'-Phosphoribosyl)-5-amino-4-(N-succinocarboxamide)-imidazole <=> 1-(5'-Phosphoribosyl)-5-amino-4-imidazolecarboxamide. 1-(5'-Phosphoribosyl)-5-amino-4-(N-succinocarboxamide)-imidazole <=> Fumarate + 1-(5'-Phosphoribosyl)-5-amino-4-imidazolecarboxamide (R04559, EC 4.3.2.2). Catalysed by adenylosuccinate lyase: purB (REIFOR_01577).
(10) 1-(5'-Phosphoribosyl)-5-amino-4-imidazolecarboxamide <=> 1-(5'-Phosphoribosyl)-5-formamido-4-imidazolecarboxamide. 10-Formyltetrahydrofolate + 1-(5'-Phosphoribosyl)-5-amino-4-imidazolecarboxamide <=> Tetrahydrofolate + 1-(5'-Phosphoribosyl)-5-formamido-4-imidazolecarboxamide (R04560, EC 2.1.2.3). Catalysed by phosphoribosylaminoimidazolecarboxamide formyltransferase / IMP cyclohydrolase: purH (REIFOR_02698).
(11) 1-(5'-Phosphoribosyl)-5-formamido-4-imidazolecarboxamide <=> IMP. IMP + H2O <=> 1-(5'-Phosphoribosyl)-5-formamido-4-imidazolecarboxamide (R01127, EC 3.5.4.10). Catalysed by phosphoribosylaminoimidazolecarboxamide formyltransferase / IMP cyclohydrolase: purH.

## Reaction sequence 8
(1) alpha-D-Glucose <=> alpha-D-Glucose 6-phosphate. ATP + alpha-D-Glucose <=> ADP + alpha-D-Glucose 6-phosphate (R01786, EC 2.7.1.2). Catalysed by glucokinase: REIFOR_02277.
(2) alpha-D-Glucose 6-phosphate <=> D-Fructose 6-phosphate. Reaction R13199 (REIFOR_02606), as in step 9 of reaction sequence 3.
(3) D-Fructose 6-phosphate <=> D-Fructose 1,6-bisphosphate. ATP + D-Fructose 6-phosphate <=> ADP + D-Fructose 1,6-bisphosphate (R00756, EC 2.7.1.11). Catalysed by 6-phosphofructokinase 1: REIFOR_00829.

The pathway described above: Metabolic pathways - Reinekea forsetii
KEGG pathway rfo01100
Class: Pathway map
